iMR1_799_xml (uditakankananonononono/mega27-02-virtual-cell): "Nucleotide Salvage Pathways"
Organism: Shewanella oneidensis MR-1
90 reactions and 36 genes.

1. adenylate kinase, EC 2.7.4.3
   AMP + ATP <=> 2 ADP  (cytosol)
   Genes: SO2018

2. guanylate kinase (aMP:gTP), EC 2.7.4.10, 2.7.4.4
   AMP + GTP <=> ADP + GDP  (cytosol)
   Genes: SO2018

3. adentylate kinase (ITP)
   AMP + ITP <=> ADP + IDP  (cytosol)
   Genes: SO2018

4. adenylate cyclase, EC 4.6.1.1
   ATP => cAMP + Diphosphate  (cytosol)
   Genes: SO3778 or SO1329 or SO4312

5. bis(5'-nucleosyl)-tetraphosphatase, EC 3.6.1.41
   P1,P4-Bis(5'-adenosyl) tetraphosphate + H2O => 2 ADP + 2 H+  (cytosol)
   Genes: SO3641

6. Ap5A hydrolase, EC 3.6.1.61
   P1,P5-Bis(5'-adenosyl) pentaphosphate + H2O => ADP + ATP + 2 H+  (cytosol)
   Genes: SO3641

7. cytidylate kinase (CMP), EC 2.7.4.14, 2.7.4.25
   ATP + CMP <=> ADP + CDP  (cytosol)
   Genes: SO2403

8. nucleoside-diphosphate kinase (ATP:CDP), EC 2.7.4.6
   ATP + CDP <=> ADP + CTP  (cytosol)
   Genes: SO2274

9. Nucleoside triphosphate pyrophosphorylase (ctp), EC 3.6.1.65, 3.6.1.8, 3.6.1.9
   CTP + H2O => CMP + H+ + Diphosphate  (cytosol)
   Genes: SO3442

10. ribonucleoside-triphosphate reductase (CTP), EC 1.17.4.2
   CTP + Reduced thioredoxin => dCTP + H2O + Oxidized thioredoxin  (cytosol)
   Genes: SO2834

11. dCTP deaminase, EC 3.5.4.13
   dCTP + H+ + H2O => dUTP + Ammonium  (cytosol)
   Genes: SO2616

12. dUTP diphosphatase, EC 3.6.1.-, 3.6.1.23, 3.6.1.9
   dUTP + H2O => dUMP + H+ + Diphosphate  (cytosol)
   Genes: SO4250

13. 5'-nucleotidase (dUMP), EC 3.1.3.5, 3.1.3.89
   dUMP + H2O => Deoxyuridine + Phosphate  (cytosol)
   Genes: SO2001

14. deoxyuridine kinase (ATP:Deoxyuridine), EC 2.7.1.145, 2.7.1.21
   ATP + Deoxyuridine => ADP + dUMP + H+  (cytosol)
   Genes: SO3140

15. thymidylate synthase, EC 2.1.1.45
   dUMP + 5,10-Methylenetetrahydrofolate => 7,8-Dihydrofolate + dTMP  (cytosol)
   Genes: SO1335

16. dTMP kinase, EC 2.7.4.12, 2.7.4.13, 2.7.4.9
   ATP + dTMP <=> ADP + dTDP  (cytosol)
   Genes: SO2613

17. nucleoside-diphosphate kinase (ATP:dTDP), EC 2.7.4.6
   ATP + dTDP <=> ADP + dTTP  (cytosol)
   Genes: SO2274

18. Nucleoside triphosphate pyrophosphorylase (dttp), EC 3.6.1.19, 3.6.1.9
   dTTP + H2O => dTMP + H+ + Diphosphate  (cytosol)
   Genes: SO3442

19. 5'-nucleotidase (dTMP), EC 3.1.3.35, 3.1.3.5, 3.1.3.89
   dTMP + H2O => Phosphate + Thymidine  (cytosol)
   Genes: SO2001

20. thymidine kinase (ATP:thymidine), EC 2.7.1.145, 2.7.1.21
   ATP + Thymidine => ADP + dTMP + H+  (cytosol)
   Genes: SO3140

21. thymidine phosphorylase, EC 2.4.2.2, 2.4.2.4
   Phosphate + Thymidine <=> 2-Deoxy-D-ribose 1-phosphate + Thymine  (cytosol)
   Genes: SO1218

22. purine-nucleoside phosphatase (deoxyuridine), EC 2.4.2.1, 2.4.2.2, 2.4.2.3
   Deoxyuridine + Phosphate <=> 2-Deoxy-D-ribose 1-phosphate + Uracil  (cytosol)
   Genes: SO1218

23. purine-nucleoside phosphorylase (Deoxyadenosine), EC 2.4.2.1
   Deoxyadenosine + Phosphate <=> 2-Deoxy-D-ribose 1-phosphate + Adenine  (cytosol)
   Genes: SO2719 or SO0092 or SO1221

24. purine-nucleoside phosphorylase (Deoxyguanosine), EC 2.4.2.1, 2.4.2.4
   Deoxyguanosine + Phosphate <=> 2-Deoxy-D-ribose 1-phosphate + Guanine  (cytosol)
   Genes: SO2719 or SO0092 or SO1221

25. purine-nucleoside phosphorylase (Deoxyinosine), EC 2.4.2.1, 2.4.2.4
   Deoxyinosine + Phosphate <=> 2-Deoxy-D-ribose 1-phosphate + Hypoxanthine  (cytosol)
   Genes: SO0092 or SO2719 or SO1221

26. hypoxanthine phosphoribosyltransferase (Hypoxanthine), EC 2.4.2.8
   Hypoxanthine + 5-Phospho-alpha-D-ribose 1-diphosphate => IMP + Diphosphate  (cytosol)
   Genes: SO0807 or SO3803

27. 5'-nucleotidase (IMP), EC 3.1.3.5, 3.1.3.99
   H2O + IMP => Inosine + Phosphate  (cytosol)
   Genes: SO2001

28. inosine kinase, EC 2.7.1.73
   ATP + Inosine => ADP + H+ + IMP  (cytosol)
   Genes: SO2020

29. purine-nucleoside phosphorylase (Inosine), EC 2.4.2.1, 2.4.2.15
   Inosine + Phosphate <=> Hypoxanthine + alpha-D-Ribose 1-phosphate  (cytosol)
   Genes: SO0092 or SO2719 or SO1221

30. purine-nucleoside phosphorylase (Adenosine), EC 2.4.2.1
   Adenosine + Phosphate <=> Adenine + alpha-D-Ribose 1-phosphate  (cytosol)
   Genes: SO2719 or SO0092 or SO1221

31. adenine phosphoribosyltransferase, EC 2.4.2.7, 2.4.2.8
   Adenine + 5-Phospho-alpha-D-ribose 1-diphosphate => AMP + Diphosphate  (cytosol)
   Genes: SO2012

32. purine-nucleoside phosphorylase (Guanosine), EC 2.4.2.1, 2.4.2.15
   Guanosine + Phosphate <=> Guanine + alpha-D-Ribose 1-phosphate  (cytosol)
   Genes: SO2719 or SO0092 or SO1221

33. guanine phosphoribosyltransferase, EC 2.4.2.22, 2.4.2.7, 2.4.2.8
   Guanine + 5-Phospho-alpha-D-ribose 1-diphosphate => GMP + Diphosphate  (cytosol)
   Genes: SO0807 or SO3803

34. guanylate kinase (GMP:ATP), EC 2.7.4.8
   ATP + GMP <=> ADP + GDP  (cytosol)
   Genes: SO0361

35. 5'-nucleotidase (GMP), EC 3.1.3.5
   GMP + H2O => Guanosine + Phosphate  (cytosol)
   Genes: SO2001

36. guanosine kinase, EC 2.7.1.73
   ATP + Guanosine => ADP + GMP + H+  (cytosol)
   Genes: SO2020

37. purine-nucleoside phosphorylase (Xanthosine), EC 2.4.2.-, 2.4.2.1
   Phosphate + Xanthosine <=> alpha-D-Ribose 1-phosphate + Xanthine  (cytosol)
   Genes: SO0092 or SO2719 or SO1221

38. pyrimidine-nucleoside phosphorylase (uracil)
   Phosphate + Uridine <=> alpha-D-Ribose 1-phosphate + Uracil  (cytosol)
   Genes: SO4297 or SO4133

39. uracil phosphoribosyltransferase, EC 2.4.2.9
   5-Phospho-alpha-D-ribose 1-diphosphate + Uracil => Diphosphate + UMP  (cytosol)
   Genes: SO2759

40. 5'-nucleotidase (UMP), EC 3.1.3.5
   H2O + UMP => Phosphate + Uridine  (cytosol)
   Genes: SO2001

41. uridine kinase (ATP:Uridine), EC 2.7.1.213, 2.7.1.48
   ATP + Uridine => ADP + H+ + UMP  (cytosol)
   Genes: SO2617

42. UMP kinase, EC 2.7.4.14, 2.7.4.22, 2.7.4.4
   ATP + UMP <=> ADP + UDP  (cytosol)
   Genes: SO1631 or SO2403

43. uridine kinase (GTP:Uridine), EC 2.7.1.48
   GTP + Uridine => GDP + H+ + UMP  (cytosol)
   Genes: SO2617

44. uridine kinase (ITP:Uridine), EC 2.7.1.48
   ITP + Uridine => H+ + IDP + UMP  (cytosol)
   Genes: SO2617

45. uridylate kinase (dUMP)
   ATP + dUMP => ADP + dUDP  (cytosol)
   Genes: SO2613

46. nucleoside-diphosphate kinase (ATP:dUDP), EC 2.7.4.6
   ATP + dUDP <=> ADP + dUTP  (cytosol)
   Genes: SO2274

47. uridylate kinase (dUMP)
   ATP + dUMP <=> ADP + dUDP  (cytosol)
   Genes: SO1631

48. nucleoside-diphosphate kinase (ATP:dCDP), EC 2.7.4.6
   ATP + dCDP <=> ADP + dCTP  (cytosol)
   Genes: SO2274

49. dCTP diphosphatase, EC 3.6.1.12, 3.6.1.65, 3.6.1.9
   dCTP + H2O => dCMP + H+ + Diphosphate  (cytosol)
   Genes: SO3442

50. cytidylate kinase (dCMP), EC 2.7.4.13, 2.7.4.14, 2.7.4.25
   ATP + dCMP <=> ADP + dCDP  (cytosol)
   Genes: SO2403

51. 5'-nucleotidase (dCMP), EC 3.1.3.5, 3.1.3.89
   dCMP + H2O => Deoxycytidine + Phosphate  (cytosol)
   Genes: SO2001

52. deoxycytidine deaminase, EC 3.5.4.5
   Deoxycytidine + H+ + H2O => Deoxyuridine + Ammonium  (cytosol)
   Genes: SO2791

53. ribonucleoside-diphosphate reductase (CDP), EC 1.17.4.1
   CDP + Reduced thioredoxin => dCDP + H2O + Oxidized thioredoxin  (cytosol)
   Genes: SO2416 and SO2415

54. Gp4G hydrolase
   P1,P4-Bis(5'-guanosyl) tetraphosphate + H2O => 2 GDP + 2 H+  (cytosol)
   Genes: SO3641

55. GTP diphosphokinase, EC 2.7.6.5
   ATP + GTP => AMP + Guanosine 3'-diphosphate 5'-triphosphate + H+  (cytosol)
   Genes: SO3455

56. nucleoside-diphosphate kinase (ATP:GDP), EC 2.7.4.6
   ATP + GDP <=> ADP + GTP  (cytosol)
   Genes: SO2274

57. nucleoside-diphosphate kinase (ATP:UDP), EC 2.7.4.6
   ATP + UDP <=> ADP + UTP  (cytosol)
   Genes: SO2274

58. Nucleoside triphosphate pyrophosphorylase (utp), EC 3.6.1.8, 3.6.1.9
   H2O + UTP => H+ + Diphosphate + UMP  (cytosol)
   Genes: SO3442

59. ribonucleoside-triphosphate reductase (UTP), EC 1.17.4.2
   Reduced thioredoxin + UTP => dUTP + H2O + Oxidized thioredoxin  (cytosol)
   Genes: SO2834

60. 5'-nucleotidase (XMP), EC 3.1.3.5
   H2O + Xanthosine 5'-phosphate => Phosphate + Xanthosine  (cytosol)
   Genes: SO2001

61. 5' Nucleotidase (dCMP)
   dCMP + H2O => Deoxycytidine + Phosphate  (extracellular space)
   Genes: SO2001

62. 5'-nucleotidase (CMP), EC 3.1.3.5, 3.1.3.91
   CMP + H2O => Cytidine + Phosphate  (cytosol)
   Genes: SO2001

63. cytidine deaminase, EC 3.5.4.5
   Cytidine + H+ + H2O => Ammonium + Uridine  (cytosol)
   Genes: SO2791

64. cytidine kinase (ATP), EC 2.7.1.213, 2.7.1.48
   ATP + Cytidine => ADP + CMP + H+  (cytosol)
   Genes: SO2617

65. cytidine kinase (GTP), EC 2.7.1.213, 2.7.1.48
   Cytidine + GTP => CMP + GDP + H+  (cytosol)
   Genes: SO2617

66. cytidine kinase (ITP)
   Cytidine + ITP => CMP + H+ + IDP  (cytosol)
   Genes: SO2617

67. 5' Nucleotidase (dTMP)
   dTMP + H2O => Phosphate + Thymidine  (extracellular space)
   Genes: SO2001

68. 5' Nucleotidase (dAMP)
   dAMP + H2O => Deoxyadenosine + Phosphate  (extracellular space)
   Genes: SO2001

69. 5'-nucleotidase (AMP), EC 3.1.3.5
   AMP + H2O => Adenosine + Phosphate  (cytosol)
   Genes: SO2001

70. Adenosine deaminase, EC 3.5.4.4
   Adenosine + H+ + H2O => Inosine + Ammonium  (cytosol)
   Genes: SO4731

71. adenosine kinase, EC 2.7.1.20, 2.7.1.74
   Adenosine + ATP => ADP + AMP + H+  (cytosol)
   Genes: SO2018

72. 5' Nucleotidase (dGMP)
   dGMP + H2O => Deoxyguanosine + Phosphate  (extracellular space)
   Genes: SO2001

73. Nucleoside triphosphate pyrophosphorylase (gtp), EC 3.6.1.-, 3.6.1.8, 3.6.1.9
   GTP + H2O => GMP + H+ + Diphosphate  (cytosol)
   Genes: SO3442 or SO0410

74. Nucleoside triphosphate pyrophosphorylase (atp), EC 3.6.1.8, 3.6.1.9
   ATP + H2O => AMP + H+ + Diphosphate  (cytosol)
   Genes: SO3442

75. L-Phenylalanine Transport
   H+ [extracellular space] + L-Phenylalanine [extracellular space] => H+ [cytosol] + L-Phenylalanine [cytosol]

76. ribonucleoside-diphosphate reductase (ADP), EC 1.17.4.1
   ADP + Reduced thioredoxin => dADP + H2O + Oxidized thioredoxin  (cytosol)
   Genes: SO2416 and SO2415

77. deoxyadenylate kinase, EC 2.7.4.11, 2.7.4.13, 2.7.4.3
   ATP + dAMP <=> ADP + dADP  (cytosol)
   Genes: SO2018

78. nucleoside-diphosphate kinase (ATP:dADP), EC 2.7.4.6
   ATP + dADP <=> ADP + dATP  (cytosol)
   Genes: SO2274

79. Nucleoside triphosphate pyrophosphorylase (datp), EC 3.6.1.19, 3.6.1.9
   dATP + H2O => dAMP + H+ + Diphosphate  (cytosol)
   Genes: SO3442

80. 5'-nucleotidase (dAMP), EC 3.1.3.5, 3.1.3.89
   dAMP + H2O => Deoxyadenosine + Phosphate  (cytosol)
   Genes: SO2001

81. Deoxyadenosine deaminase, EC 3.5.4.4
   Deoxyadenosine + H+ + H2O => Deoxyinosine + Ammonium  (cytosol)
   Genes: SO4731

82. ribonucleoside-diphosphate reductase (GDP), EC 1.17.4.1
   GDP + Reduced thioredoxin => dGDP + H2O + Oxidized thioredoxin  (cytosol)
   Genes: SO2416 and SO2415

83. deoxyguanylate kinase (dGMP:ATP), EC 2.7.4.12, 2.7.4.13, 2.7.4.8
   ATP + dGMP <=> ADP + dGDP  (cytosol)
   Genes: SO0361

84. nucleoside-diphosphate kinase (ATP:dGDP), EC 2.7.4.6
   ATP + dGDP <=> ADP + dGTP  (cytosol)
   Genes: SO2274

85. dGTPase
   dGTP + H2O => Deoxyguanosine + Inorganic triphosphate  (cytosol)
   Genes: SO2485

86. Nucleoside triphosphate pyrophosphorylase (dgtp), EC 3.6.1.-, 3.6.1.19, 3.6.1.9
   dGTP + H2O => dGMP + H+ + Diphosphate  (cytosol)
   Genes: SO3442 or SO0410

87. 5'-nucleotidase (dGMP), EC 3.1.3.5, 3.1.3.89
   dGMP + H2O => Deoxyguanosine + Phosphate  (cytosol)
   Genes: SO2001

88. ribonucleoside-diphosphate reductase (UDP), EC 1.17.4.1
   Reduced thioredoxin + UDP => dUDP + H2O + Oxidized thioredoxin  (cytosol)
   Genes: SO2416 and SO2415

89. ribonucleoside-triphosphate reductase (ATP), EC 1.17.4.2
   ATP + Reduced thioredoxin => dATP + H2O + Oxidized thioredoxin  (cytosol)
   Genes: SO2834

90. ribonucleoside-triphosphate reductase (GTP), EC 1.17.4.2
   GTP + Reduced thioredoxin => dGTP + H2O + Oxidized thioredoxin  (cytosol)
   Genes: SO2834